A KEGG organism pathway
Organism: Sphingopyxis sp. FD7 (Prokaryotes > Bacteria > Alphaproteobacteria > Sphingopyxis)
The steps and any description are KEGG's general ones. This genome's genes are matched to them by orthology.
Only part of this genome's gene assignments is listed here. (part 5 of 6)

[Further reactions]
Links beta-Carotene and Zeaxanthin. beta-Carotene + 4 Reduced ferredoxin + 2 H+ + 2 Oxygen <=> Zeaxanthin + 4 Oxidized ferredoxin + 2 H2O (R09747, EC 1.14.15.24). Catalysed by beta-carotene 3-hydroxylase: SPYCA_2830.
CoA <=> Acyl-carrier protein. CoA + Apo-[acyl-carrier protein] <=> Adenosine 3',5'-bisphosphate + Acyl-carrier protein (R01625, EC 2.7.8.7). Catalysed by holo-[acyl-carrier protein] synthase: acpS (SPYCA_1554).
Pantetheine 4'-phosphate <=> Dephospho-CoA. Dephospho-CoA + H2O <=> Pantetheine 4'-phosphate + AMP (R03036, EC 3.6.1.9). Catalysed by nucleoside triphosphate diphosphatase: SPYCA_1190.
Acetoacetyl-CoA <=> Acetoacetate. Succinyl-CoA + Acetoacetate <=> Succinate + Acetoacetyl-CoA (R00410, EC 2.8.3.5). Catalysed by 3-oxoacid CoA-transferase subunit A: scoA (SPYCA_2825); 3-oxoacid CoA-transferase subunit B: SPYCA_2826.
Poly-beta-hydroxybutyrate <=> (R)-3-((R)-3-Hydroxybutanoyloxy)butanoate. Poly-beta-hydroxybutyrate + H2O <=> Poly[(R)-3-hydroxybutanoate]x + (R)-3-((R)-3-Hydroxybutanoyloxy)butanoate (R05118, EC 3.1.1.75). Catalysed by poly(3-hydroxybutyrate) depolymerase: SPYCA_2747.
3-Oxopropanoate <=> beta-Alanine. L-Alanine + 3-Oxopropanoate <=> Pyruvate + beta-Alanine (R00907, EC 2.6.1.18). Catalysed by beta-alanine--pyruvate transaminase: SPYCA_1022.
Propanoyl-CoA <=> Enzyme N6-(S-propyldihydrolipoyl)lysine. Propanoyl-CoA + Enzyme N6-(dihydrolipoyl)lysine <=> CoA + Enzyme N6-(S-propyldihydrolipoyl)lysine (R10998, EC 2.3.1.168). Catalysed by 2-oxoisovalerate dehydrogenase E2 component (dihydrolipoyl transacylase): SPYCA_1254.
2,5-Dichloro-4-oxohex-2-enedioate <=> 2,5-Dichloro-carboxymethylenebut-2-en-4-olide. 2,5-Dichloro-carboxymethylenebut-2-en-4-olide + H2O <=> 2,5-Dichloro-4-oxohex-2-enedioate (R06835, EC 3.1.1.45). Catalysed by carboxymethylenebutenolidase: SPYCA_2419.
L-Glutamate <=> L-Glutamine. L-Glutamine + H2O <=> L-Glutamate + Ammonia (R00256, EC 3.5.1.2, 6.3.5.5). Catalysed by glutaminase: glsA (SPYCA_2851); carbamoyl-phosphate synthase large subunit: carB; carbamoyl-phosphate synthase small subunit: SPYCA_1904; phosphoribosylformylglycinamidine synthase subunit PurQ / glutaminase: purQ.
L-Glutamate <=> D-Glutamate (R00260, EC 5.1.1.3). Catalysed by glutamate racemase: SPYCA_1107.
2-Oxoglutarate <=> L-Glutamate. 2 L-Glutamate + NADP+ <=> L-Glutamine + 2-Oxoglutarate + NADPH + H+ (R00114, EC 1.4.1.13). Catalysed by glutamate synthase (NADPH) large chain: SPYCA_0436; glutamate synthase (NADPH) small chain: SPYCA_0438.
L-Glutamate <=> (S)-1-Pyrroline-5-carboxylate. (S)-1-Pyrroline-5-carboxylate + NAD+ + 2 H2O <=> L-Glutamate + NADH + H+ (R00707, EC 1.2.1.88). Catalysed by RHH-type transcriptional regulator, proline utilization regulon repressor / proline dehydrogenase / delta 1-pyrroline-5-carboxylate dehydrogenase: SPYCA_3195.
2-Oxoglutarate <=> L-Glutamate. L-Glutamate + NAD+ + H2O <=> 2-Oxoglutarate + Ammonia + NADH + H+ (R00243, EC 1.4.1.2). Catalysed by glutamate dehydrogenase: SPYCA_0080.
(4R)-4-Hydroxy-2-oxoglutarate <=> L-erythro-4-Hydroxyglutamate. L-erythro-4-Hydroxyglutamate + 2-Oxoglutarate <=> (4R)-4-Hydroxy-2-oxoglutarate + L-Glutamate (R05052, EC 2.6.1.1). Catalysed by aspartate aminotransferase: SPYCA_0230.
L-erythro-4-Hydroxyglutamate <=> L-1-Pyrroline-3-hydroxy-5-carboxylate. L-1-Pyrroline-3-hydroxy-5-carboxylate + NAD+ + 2 H2O <=> L-erythro-4-Hydroxyglutamate + NADH + H+ (R04444, EC 1.2.1.88). Catalysed by RHH-type transcriptional regulator, proline utilization regulon repressor / proline dehydrogenase / delta 1-pyrroline-5-carboxylate dehydrogenase: SPYCA_3195.
L-erythro-4-Hydroxyglutamate <=> L-1-Pyrroline-3-hydroxy-5-carboxylate. L-1-Pyrroline-3-hydroxy-5-carboxylate + NADP+ + 2 H2O <=> L-erythro-4-Hydroxyglutamate + NADPH + H+ (R04445, EC 1.2.1.88). Catalysed by RHH-type transcriptional regulator, proline utilization regulon repressor / proline dehydrogenase / delta 1-pyrroline-5-carboxylate dehydrogenase: SPYCA_3195.
L-erythro-4-Hydroxyglutamate <=> L-4-Hydroxyglutamate semialdehyde. L-erythro-4-Hydroxyglutamate + NADH + H+ <=> L-4-Hydroxyglutamate semialdehyde + NAD+ + H2O (R05051, EC 1.2.1.88). Catalysed by RHH-type transcriptional regulator, proline utilization regulon repressor / proline dehydrogenase / delta 1-pyrroline-5-carboxylate dehydrogenase: SPYCA_3195.
Glycine <=> L-Threonine. L-Threonine <=> Glycine + Acetaldehyde (R00751, EC 4.1.2.48). Catalysed by threonine aldolase: SPYCA_2326.
alpha-Aminopropiononitrile <=> Alanine. alpha-Aminopropiononitrile + 2 H2O <=> Alanine + Ammonia (R03542, EC 3.5.5.1). Catalysed by nitrilase: SPYCA_1533.
gamma-Amino-gamma-cyanobutanoate <=> Glutamate. gamma-Amino-gamma-cyanobutanoate + 2 H2O <=> Glutamate + Ammonia (R01887, EC 3.5.5.1). Catalysed by nitrilase: SPYCA_1533.
L-Aspartate <=> D-Aspartate (R00491, EC 5.1.1.13). Catalysed by aspartate racemase: SPYCA_1304.
Pyruvate <=> (S)-Lactate. (S)-Lactate + 2 Ferricytochrome c <=> Pyruvate + 2 Ferrocytochrome c + 2 H+ (R00196, EC 1.1.2.3). Catalysed by L-lactate dehydrogenase (cytochrome): SPYCA_2020.
Acetate <=> Acetyl adenylate. ATP + Acetate <=> Diphosphate + Acetyl adenylate (R00316, EC 6.2.1.1). Catalysed by acetyl-CoA synthetase: SPYCA_1987.
Acetyl adenylate <=> Acetyl-CoA. Acetyl adenylate + CoA <=> AMP + Acetyl-CoA (R00236, EC 6.2.1.1). Catalysed by acetyl-CoA synthetase: SPYCA_1987.
Acetaldehyde <=> Acetate. Acetaldehyde + NAD+ + H2O <=> Acetate + NADH + H+ (R00710, EC 1.2.1.3). Catalysed by aldehyde dehydrogenase (NAD+): SPYCA_0211.
alpha-D-Ribose 1,2-cyclic phosphate 5-phosphate <=> D-Ribose 1,5-bisphosphate. alpha-D-Ribose 1,2-cyclic phosphate 5-phosphate + H2O <=> D-Ribose 1,5-bisphosphate (R10205, EC 3.1.4.55). Catalysed by phosphoribosyl 1,2-cyclic phosphate phosphodiesterase: SPYCA_1170.
Pyruvate <=> Acetyl-CoA. Pyruvate + CoA + NAD+ <=> Acetyl-CoA + CO2 + NADH + H+ (R00209, EC 1.2.1.104). Catalysed by pyruvate dehydrogenase E1 component subunit alpha: SPYCA_0855; pyruvate dehydrogenase E1 component subunit beta: pdhB (SPYCA_0856); pyruvate dehydrogenase E2 component (dihydrolipoyllysine-residue acetyltransferase): SPYCA_1142.
L-Cysteate <=> 3-Sulfopyruvate. L-Cysteate + 2-Oxoglutarate <=> 3-Sulfopyruvate + L-Glutamate (R02433, EC 2.6.1.1). Catalysed by aspartate aminotransferase: SPYCA_0230.
D-Alanine <=> D-Alanyl-D-alanine. ATP + 2 D-Alanine <=> ADP + Orthophosphate + D-Alanyl-D-alanine (R01150, EC 6.3.2.4). Catalysed by D-alanine-D-alanine ligase: ddl (SPYCA_0652).
Pyruvate <=> Mercaptopyruvate. Mercaptopyruvate + Thioredoxin <=> Hydrogen sulfide + Pyruvate + Thioredoxin disulfide (R03105, EC 2.8.1.2). Catalysed by thiosulfate/3-mercaptopyruvate sulfurtransferase: SPYCA_2585.
3-Sulfinylpyruvate <=> 3-Sulfino-L-alanine. 3-Sulfino-L-alanine + 2-Oxoglutarate <=> 3-Sulfinylpyruvate + L-Glutamate (R02619, EC 2.6.1.1). Catalysed by aspartate aminotransferase: SPYCA_0230.
L-Cysteine + [Enzyme]-cysteine <=> [Enzyme]-S-sulfanylcysteine. [Enzyme]-cysteine + L-Cysteine <=> [Enzyme]-S-sulfanylcysteine + L-Alanine (R07460, EC 2.8.1.7). Catalysed by cysteine desulfurase: SPYCA_1780.
Mercaptopyruvate <=> L-Cysteine. L-Cysteine + 2-Oxoglutarate <=> Mercaptopyruvate + Glutamate (R00896, EC 2.6.1.1). Catalysed by aspartate aminotransferase: SPYCA_0230.
Phosphoenolpyruvate <=> Pyruvate. Nucleoside triphosphate + Pyruvate <=> NDP + Phosphoenolpyruvate (R02320, EC 2.7.1.40). Catalysed by pyruvate kinase: SPYCA_0284.
Oxaloacetate <=> L-Aspartate. L-Aspartate + H2O + Oxygen <=> Oxaloacetate + Ammonia + Hydrogen peroxide (R00357, EC 1.4.3.16). Catalysed by L-aspartate oxidase: SPYCA_2463.
2-Oxoglutarate <=> Succinyl-CoA. 2-Oxoglutarate + CoA + NAD+ <=> Succinyl-CoA + CO2 + NADH + H+ (R08549, EC 1.2.1.105). Catalysed by 2-oxoglutarate dehydrogenase E1 component: sucA; 2-oxoglutarate dehydrogenase E2 component (dihydrolipoamide succinyltransferase): SPYCA_0115.
D-Glutamate <=> D-Glutamine. D-Glutamine + H2O <=> D-Glutamate + Ammonia (R01579, EC 3.5.1.2). Catalysed by glutaminase: glsA; phosphoribosylformylglycinamidine synthase subunit PurQ / glutaminase: purQ.
2-Hydroxy-2,4-pentadienoate <=> 2-Hydroxy-6-oxoocta-2,4,7-trienoate. 2-Hydroxy-6-oxoocta-2,4,7-trienoate + H2O <=> 2-Hydroxy-2,4-pentadienoate + Acrylic acid (R05362, EC 3.7.1.9). Catalysed by 2-hydroxymuconate-semialdehyde hydrolase: xylFII.
2-Hydroxy-6-oxoocta-2,4,7-trienoate <=> 3-Vinylcatechol. 3-Vinylcatechol + Oxygen <=> 2-Hydroxy-6-oxoocta-2,4,7-trienoate (R05404, EC 1.13.11.2). Catalysed by catechol 2,3-dioxygenase: SPYCA_3472.
2-Methylprop-2-enoyl-CoA <=> (S)-3-Hydroxyisobutyryl-CoA. 2-Methylprop-2-enoyl-CoA + H2O <=> (S)-3-Hydroxyisobutyryl-CoA (R04224, EC 4.2.1.17). Catalysed by enoyl-CoA hydratase: SPYCA_2591.
(S)-3-Hydroxyisobutyrate <=> (S)-Methylmalonate semialdehyde. (S)-3-Hydroxyisobutyrate + NAD+ <=> (S)-Methylmalonate semialdehyde + NADH + H+ (R05066, EC 1.1.1.31). Catalysed by 3-hydroxyisobutyrate dehydrogenase: SPYCA_2590.
(S)-Methylmalonate semialdehyde <=> Methylmalonate. (S)-Methylmalonate semialdehyde + NAD+ + H2O <=> Methylmalonate + NADH + H+ (R03869, EC 1.2.1.3). Catalysed by aldehyde dehydrogenase (NAD+): SPYCA_0211.
(S)-Methylmalonate semialdehyde <=> L-3-Aminoisobutanoate. L-Alanine + (S)-Methylmalonate semialdehyde <=> Pyruvate + L-3-Aminoisobutanoate (R04187, EC 2.6.1.18). Catalysed by beta-alanine--pyruvate transaminase: SPYCA_1022.
2-Methylpropanoyl-CoA <=> [Dihydrolipoyllysine-residue (2-methylpropanoyl)transferase] S-(2-methylpropanoyl)dihydrolipoyllysine. 2-Methylpropanoyl-CoA + Enzyme N6-(dihydrolipoyl)lysine <=> CoA + [Dihydrolipoyllysine-residue (2-methylpropanoyl)transferase] S-(2-methylpropanoyl)dihydrolipoyllysine (R02662, EC 2.3.1.168). Catalysed by 2-oxoisovalerate dehydrogenase E2 component (dihydrolipoyl transacylase): SPYCA_1254.
(9Z,12Z,15Z)-Octadecatrienoic acid <=> Phosphatidylcholine. Phosphatidylcholine + H2O <=> 1-Acyl-sn-glycero-3-phosphocholine + (9Z,12Z,15Z)-Octadecatrienoic acid (R07859, EC 3.1.1.4). Catalysed by TAG lipase / steryl ester hydrolase / phospholipase A2 / LPA acyltransferase: SPYCA_2278.
2-Phenylacetamide <=> Phenylacetic acid. 2-Phenylacetamide + H2O <=> Phenylacetic acid + Ammonia (R02540, EC 3.5.1.4). Catalysed by amidase: SPYCA_0837.
2,5-Dihydroxybenzoate <=> Maleylpyruvate. 2,5-Dihydroxybenzoate + Oxygen <=> Maleylpyruvate (R02656, EC 1.13.11.4). Catalysed by gentisate 1,2-dioxygenase: SPYCA_1532.
L-Phenylalanine <=> 2-Phenylacetamide. L-Phenylalanine + Oxygen <=> 2-Phenylacetamide + CO2 (R00698, EC 1.11.1.21). Catalysed by catalase-peroxidase: katG (SPYCA_0430).
L-Phenylalanine <=> L-Tyrosine. Tetrahydrobiopterin + L-Phenylalanine + Oxygen <=> Dihydrobiopterin + L-Tyrosine + H2O (R01795, EC 1.14.16.1). Catalysed by phenylalanine-4-hydroxylase: phhA (SPYCA_0888), phhA (SPYCA_1537).
Mandelonitrile <=> Prunasin. Prunasin + H2O <=> Mandelonitrile + D-Glucose (R02558, EC 3.2.1.21). Catalysed by beta-glucosidase: SPYCA_1712, SPYCA_3168; beta-glucosidase: SPYCA_1707.
Prunasin <=> Amygdalin. Prunasin + D-Glucose <=> Amygdalin + H2O (R02985, EC 3.2.1.21). Catalysed by beta-glucosidase: SPYCA_1712, SPYCA_3168; beta-glucosidase: SPYCA_1707.
Quercetin <=> Isoquercitrin. Isoquercitrin + H2O <=> Quercetin + beta-D-Glucose (R13065, EC 3.2.1.21). Catalysed by beta-glucosidase: SPYCA_1712, SPYCA_3168; beta-glucosidase: SPYCA_1707.
4-Coumaryl alcohol <=> p-Hydroxyphenyl lignin (R04007, EC 1.11.1.21). Catalysed by catalase-peroxidase: katG.
Coniferyl alcohol <=> Guaiacyl lignin (R02596, EC 1.11.1.21). Catalysed by catalase-peroxidase: katG.
Sinapyl alcohol <=> Syringyl lignin (R03919, EC 1.11.1.21). Catalysed by catalase-peroxidase: katG.
Itaconate <=> Itaconyl-CoA. ATP + Itaconate + CoA <=> ADP + Orthophosphate + Itaconyl-CoA (R02404, EC 6.2.1.5). Catalysed by succinyl-CoA synthetase alpha subunit: SPYCA_0112; succinyl-CoA synthetase beta subunit: sucC.
GTP <=> GMP. GTP + H2O <=> GMP + Diphosphate (R00426, EC 3.6.1.9). Catalysed by nucleoside triphosphate diphosphatase: SPYCA_1190.
GTP <=> Guanosine 3'-diphosphate 5'-triphosphate. ATP + GTP <=> AMP + Guanosine 3'-diphosphate 5'-triphosphate (R00429, EC 2.7.6.5). Catalysed by GTP diphosphokinase / guanosine-3',5'-bis(diphosphate) 3'-diphosphatase: SPYCA_3202.
Guanosine 3',5'-bis(diphosphate) <=> GDP. Guanosine 3',5'-bis(diphosphate) + H2O <=> GDP + Diphosphate (R00336, EC 3.1.7.2). Catalysed by GTP diphosphokinase / guanosine-3',5'-bis(diphosphate) 3'-diphosphatase: SPYCA_3202.
GDP <=> GTP. GTP + Pyruvate <=> GDP + Phosphoenolpyruvate (R00430, EC 2.7.1.40). Catalysed by pyruvate kinase: SPYCA_0284.
GTP <=> 3',5'-Cyclic GMP. GTP <=> 3',5'-Cyclic GMP + Diphosphate (R00434, EC 4.6.1.1). Catalysed by adenylate cyclase: SPYCA_0291.
Xanthosine 5'-phosphate <=> Xanthosine. Xanthosine 5'-phosphate + H2O <=> Xanthosine + Orthophosphate (R02719, EC 3.1.3.5). Catalysed by 5'/3'-nucleotidase: surE.
dGTP <=> dGMP. dGTP + H2O <=> dGMP + Diphosphate (R01855, EC 3.6.1.-). Catalysed by XTP/dITP diphosphohydrolase: SPYCA_2645.
dGTP <=> Deoxyguanosine. dGTP + H2O <=> Deoxyguanosine + Triphosphate (R01856, EC 3.1.5.1). Catalysed by dGTPase: SPYCA_0657.
Deoxyguanosine <=> dGMP. dGMP + H2O <=> Deoxyguanosine + Orthophosphate (R01968, EC 3.1.3.5). Catalysed by 5'/3'-nucleotidase: surE.
Dihydrofolate <=> Folate. Dihydrofolate + NAD+ <=> Folate + NADH + H+ (R02235, EC 1.5.1.3). Catalysed by dihydrofolate reductase: SPYCA_2515.
Folate <=> Tetrahydrofolate. Tetrahydrofolate + 2 NAD+ <=> Folate + 2 NADH + 2 H+ (R00937, EC 1.5.1.3). Catalysed by dihydrofolate reductase: SPYCA_2515.
Tetrahydrofolate <=> 10-Formyltetrahydrofolate. 10-Formyltetrahydrofolate + H2O <=> Formate + Tetrahydrofolate (R00944, EC 3.5.1.10). Catalysed by formyltetrahydrofolate deformylase: SPYCA_2011.
Folinic acid <=> 5,10-Methenyltetrahydrofolate. ATP + Folinic acid + H+ <=> ADP + Orthophosphate + 5,10-Methenyltetrahydrofolate (R02301, EC 6.3.3.2). Catalysed by 5-formyltetrahydrofolate cyclo-ligase: SPYCA_1247.
Tetrahydrofolate <=> 10-Formyltetrahydrofolate. L-Methionyl-tRNA + 10-Formyltetrahydrofolate <=> Tetrahydrofolate + N-Formylmethionyl-tRNA (R03940, EC 2.1.2.9). Catalysed by methionyl-tRNA formyltransferase: SPYCA_2653.
Tetrahydrofolate <=> 5,10-Methenyltetrahydrofolate. 5'-Phosphoribosylglycinamide + 5,10-Methenyltetrahydrofolate + H2O <=> 5'-Phosphoribosyl-N-formylglycinamide + Tetrahydrofolate (R04326, EC 2.1.2.2). Catalysed by phosphoribosylglycinamide formyltransferase 1: SPYCA_0688.
Folate <=> Tetrahydrofolate. Tetrahydrofolate + 2 NADP+ <=> Folate + 2 NADPH + 2 H+ (R00940, EC 1.5.1.3). Catalysed by dihydrofolate reductase: SPYCA_2515.
Dihydrofolate <=> Folate. Dihydrofolate + NADP+ <=> Folate + NADPH + H+ (R02236, EC 1.5.1.3). Catalysed by dihydrofolate reductase: SPYCA_2515.
Thiosulfate <=> Sulfite. Thiosulfate + Cyanide ion <=> Sulfite + Thiocyanate (R01931, EC 2.8.1.1). Catalysed by thiosulfate/3-mercaptopyruvate sulfurtransferase: SPYCA_2585.
AMP <=> Adenine. AMP + H2O <=> Adenine + D-Ribose 5-phosphate (R00182, EC 3.2.2.4). Catalysed by AMP nucleosidase: SPYCA_0225.
Adenosine <=> Adenine. Adenosine + Orthophosphate <=> Adenine + alpha-D-Ribose 1-phosphate (R01561, EC 2.4.2.1). Catalysed by purine-nucleoside/S-methyl-5'-thioadenosine phosphorylase / adenosine deaminase: SPYCA_2339.
AMP <=> Adenine. AMP + Diphosphate <=> Adenine + 5-Phospho-alpha-D-ribose 1-diphosphate (R00190, EC 2.4.2.7). Catalysed by adenine phosphoribosyltransferase: SPYCA_1267.
ATP <=> AMP. ATP + H2O <=> AMP + Diphosphate (R00087, EC 3.6.1.9). Catalysed by nucleoside triphosphate diphosphatase: SPYCA_1190.
ATP <=> 3',5'-Cyclic AMP. ATP <=> 3',5'-Cyclic AMP + Diphosphate (R00089, EC 4.6.1.1). Catalysed by adenylate cyclase: SPYCA_0291.
3',5'-Cyclic AMP <=> AMP. 3',5'-Cyclic AMP + H2O <=> AMP (R00191, EC 3.1.4.53). Catalysed by 3',5'-cyclic-AMP phosphodiesterase: SPYCA_2788.
dATP <=> dADP. dATP + Pyruvate <=> dADP + Phosphoenolpyruvate (R01138, EC 2.7.1.40). Catalysed by pyruvate kinase: SPYCA_0284.
dADP <=> dAMP. ATP + dAMP <=> ADP + dADP (R01547, EC 2.7.4.3). Catalysed by adenylate kinase: adk.
dAMP <=> Deoxyadenosine. dAMP + H2O <=> Deoxyadenosine + Orthophosphate (R02088, EC 3.1.3.5). Catalysed by 5'/3'-nucleotidase: surE.
L-Methionine <=> Methanethiol. L-Methionine + H2O <=> Methanethiol + Ammonia + 2-Oxobutanoate (R00654, EC 4.4.1.11). Catalysed by methionine-gamma-lyase: SPYCA_2341.
L-Methionine <=> L-Methionine S-oxide. L-Methionine + Thioredoxin disulfide + H2O <=> L-Methionine S-oxide + Thioredoxin (R02025, EC 1.8.4.14). Catalysed by L-methionine (R)-S-oxide reductase: SPYCA_2742.
Cob(I)yrinate a,c diamide <=> Adenosyl cobyrinate a,c diamide. Cob(I)yrinate a,c diamide + ATP <=> Adenosyl cobyrinate a,c diamide + Triphosphate (R05220, EC 2.5.1.17). Catalysed by cob(I)alamin adenosyltransferase: SPYCA_2561.
1-(5'-Phosphoribosyl)-5-amino-4-imidazolecarboxamide <=> 5-Amino-4-imidazolecarboxyamide. 1-(5'-Phosphoribosyl)-5-amino-4-imidazolecarboxamide + Diphosphate <=> 5-Amino-4-imidazolecarboxyamide + 5-Phospho-alpha-D-ribose 1-diphosphate (R04378, EC 2.4.2.7). Catalysed by adenine phosphoribosyltransferase: SPYCA_1267.
Hypoxanthine <=> Adenine. Adenine + H2O <=> Hypoxanthine + Ammonia (R01244, EC 3.5.4.2). Catalysed by adenine deaminase: add (SPYCA_2776).
Dimethylallyl diphosphate <=> tRNA containing 6-isopentenyladenosine. Dimethylallyl diphosphate + tRNA adenine <=> Diphosphate + tRNA containing 6-isopentenyladenosine (R01122, EC 2.5.1.75). Catalysed by tRNA dimethylallyltransferase: miaA (SPYCA_1687).
3-Methyl-2-oxobutanoic acid <=> [Dihydrolipoyllysine-residue (2-methylpropanoyl)transferase] S-(2-methylpropanoyl)dihydrolipoyllysine. 3-Methyl-2-oxobutanoic acid + Enzyme N6-(lipoyl)lysine <=> [Dihydrolipoyllysine-residue (2-methylpropanoyl)transferase] S-(2-methylpropanoyl)dihydrolipoyllysine + CO2 (R01701, EC 1.2.4.4). Catalysed by 2-oxoisovalerate dehydrogenase E1 component subunit alpha: SPYCA_1256; 2-oxoisovalerate dehydrogenase E1 component subunit beta: SPYCA_1255; 2-oxoisovalerate dehydrogenase E1 component: SPYCA_2977.
2-Oxobutanoate <=> 2-(alpha-Hydroxypropyl)thiamine diphosphate. 2-Oxobutanoate + Thiamin diphosphate <=> 2-(alpha-Hydroxypropyl)thiamine diphosphate + CO2 (R10996, EC 1.2.4.4). Catalysed by 2-oxoisovalerate dehydrogenase E1 component subunit alpha: SPYCA_1256; 2-oxoisovalerate dehydrogenase E1 component subunit beta: SPYCA_1255; 2-oxoisovalerate dehydrogenase E1 component: SPYCA_2977.
2-(alpha-Hydroxypropyl)thiamine diphosphate <=> Enzyme N6-(S-propyldihydrolipoyl)lysine. 2-(alpha-Hydroxypropyl)thiamine diphosphate + Enzyme N6-(lipoyl)lysine <=> Enzyme N6-(S-propyldihydrolipoyl)lysine + Thiamin diphosphate (R10997, EC 1.2.4.4). Catalysed by 2-oxoisovalerate dehydrogenase E1 component subunit alpha: SPYCA_1256; 2-oxoisovalerate dehydrogenase E1 component subunit beta: SPYCA_1255; 2-oxoisovalerate dehydrogenase E1 component: SPYCA_2977.
(S)-3-Methyl-2-oxopentanoic acid <=> [Dihydrolipoyllysine-residue (2-methylpropanoyl)transferase] S-(2-methylbutanoyl)dihydrolipoyllysine. (S)-3-Methyl-2-oxopentanoic acid + Enzyme N6-(lipoyl)lysine <=> [Dihydrolipoyllysine-residue (2-methylpropanoyl)transferase] S-(2-methylbutanoyl)dihydrolipoyllysine + CO2 (R04225, EC 1.2.4.4). Catalysed by 2-oxoisovalerate dehydrogenase E1 component subunit alpha: SPYCA_1256; 2-oxoisovalerate dehydrogenase E1 component subunit beta: SPYCA_1255; 2-oxoisovalerate dehydrogenase E1 component: SPYCA_2977.
(S)-2-Methylbutanoyl-CoA <=> [Dihydrolipoyllysine-residue (2-methylpropanoyl)transferase] S-(2-methylbutanoyl)dihydrolipoyllysine. (S)-2-Methylbutanoyl-CoA + Enzyme N6-(dihydrolipoyl)lysine <=> CoA + [Dihydrolipoyllysine-residue (2-methylpropanoyl)transferase] S-(2-methylbutanoyl)dihydrolipoyllysine (R03174, EC 2.3.1.168). Catalysed by 2-oxoisovalerate dehydrogenase E2 component (dihydrolipoyl transacylase): SPYCA_1254.
D-Fructose 1-phosphate <=> Glycerone phosphate. D-Fructose 1-phosphate <=> Glycerone phosphate + D-Glyceraldehyde (R02568, EC 4.1.2.13). Catalysed by fructose-bisphosphate aldolase, class I: SPYCA_1241.
D-Mannose <=> D-Mannose 6-phosphate. Protein N(pi)-phospho-L-histidine + D-Mannose <=> Protein histidine + D-Mannose 6-phosphate (R02630, EC 2.7.1.191). Catalysed by mannose PTS system EIIA component: SPYCA_2403.
beta-D-Glucose <=> beta-D-Glucose 6-phosphate. ATP + beta-D-Glucose <=> ADP + beta-D-Glucose 6-phosphate (R01600, EC 2.7.1.2). Catalysed by glucokinase: SPYCA_1010.
CTP <=> CMP. CTP + H2O <=> CMP + Diphosphate (R00515, EC 3.6.1.9). Catalysed by nucleoside triphosphate diphosphatase: SPYCA_1190.
CMP <=> Cytidine. CMP + H2O <=> Cytidine + Orthophosphate (R00511, EC 3.1.3.5). Catalysed by 5'/3'-nucleotidase: surE.
Cytidine <=> Uridine. Cytidine + H2O <=> Uridine + Ammonia (R01878, EC 3.5.4.5). Catalysed by cytidine deaminase: SPYCA_1813.
CDP <=> CMP. ATP + CMP <=> ADP + CDP (R00512, EC 2.7.4.25). Catalysed by CMP/dCMP kinase: SPYCA_0813.
dCTP <=> dUTP. dCTP + H2O <=> dUTP + Ammonia (R02325, EC 3.5.4.13). Catalysed by dCTP deaminase: dcd (SPYCA_1814).
dUDP <=> dUMP. ATP + dUMP <=> ADP + dUDP (R02098, EC 2.7.4.9). Catalysed by dTMP kinase: SPYCA_1166.
L-Serine <=> Dehydroalanine. L-Serine <=> Dehydroalanine + H2O (R00590, EC 4.3.1.17). Catalysed by L-serine dehydratase: SPYCA_2372.
L-Serine <=> 5,10-Methylenetetrahydromethanopterin. L-Serine + 5,6,7,8-Tetrahydromethanopterin <=> 5,10-Methylenetetrahydromethanopterin + Glycine + H2O (R09099, EC 2.1.2.1). Catalysed by glycine hydroxymethyltransferase: glyA.
N-Acetyl-D-glucosamine <=> N-Acetyl-alpha-D-glucosamine 1-phosphate. N-Acetyl-D-glucosamine + ATP <=> N-Acetyl-alpha-D-glucosamine 1-phosphate + ADP (R08968, EC 2.7.1.162, 2.7.1.-). Catalysed by N-acetylmuramate 1-kinase: SPYCA_0218.
Chitobiose <=> N-Acetyl-D-glucosamine. Chitobiose + H2O <=> 2 N-Acetyl-D-glucosamine (R00022, EC 3.2.1.52). Catalysed by beta-N-acetylhexosaminidase: SPYCA_1041.
Uroporphyrinogen I <=> Coproporphyrinogen I. Uroporphyrinogen I <=> Coproporphyrinogen I + 4 CO2 (R04972, EC 4.1.1.37). Catalysed by uroporphyrinogen decarboxylase: hemE.
Heme <=> Heme O. Heme + H2O + trans,trans-Farnesyl diphosphate <=> Heme O + Diphosphate (R07411, EC 2.5.1.141). Catalysed by heme o synthase: SPYCA_1548.
Heme O <=> Heme A. Heme O + H2O + 2 Acceptor <=> Heme A + 2 Reduced acceptor (R07412, EC 1.17.99.9). Catalysed by heme a synthase: SPYCA_2659.
L-Proline <=> Hydroxyproline. L-Proline + 2-Oxoglutarate + Oxygen <=> Hydroxyproline + Succinate + CO2 (R01252, EC 1.14.11.2). Catalysed by prolyl 4-hydroxylase: SPYCA_1368.
Hydroxyproline <=> L-1-Pyrroline-3-hydroxy-5-carboxylate. Hydroxyproline + NAD+ <=> L-1-Pyrroline-3-hydroxy-5-carboxylate + NADH + H+ (R03291, EC 1.5.1.2). Catalysed by pyrroline-5-carboxylate reductase: SPYCA_0199.
Hydroxyproline <=> L-1-Pyrroline-3-hydroxy-5-carboxylate. Hydroxyproline + NADP+ <=> L-1-Pyrroline-3-hydroxy-5-carboxylate + NADPH + H+ (R03293, EC 1.5.1.2). Catalysed by pyrroline-5-carboxylate reductase: SPYCA_0199.
UMP <=> UTP. UTP + H2O <=> UMP + Diphosphate (R00662, EC 3.6.1.9). Catalysed by nucleoside triphosphate diphosphatase: SPYCA_1190.
UMP <=> Uridine. UMP + H2O <=> Uridine + Orthophosphate (R00963, EC 3.1.3.5). Catalysed by 5'/3'-nucleotidase: surE.
Thiamin diphosphate <=> Thiamin triphosphate. Thiamin diphosphate + ADP <=> Thiamin triphosphate + AMP (R11319, EC 2.7.4.3). Catalysed by adenylate kinase: adk.
3,4-Dihydroxybenzoate <=> 4-Carboxy-2-hydroxymuconate semialdehyde. 3,4-Dihydroxybenzoate + Oxygen <=> 4-Carboxy-2-hydroxymuconate semialdehyde (R01632, EC 1.13.11.8). Catalysed by protocatechuate 4,5-dioxygenase, alpha chain: SPYCA_3669; protocatechuate 4,5-dioxygenase, beta chain: SPYCA_3670.
2-Polyprenyl-6-methoxyphenol <=> 2-Polyprenyl-6-methoxy-1,4-benzoquinone. 2-Polyprenyl-6-methoxyphenol + Oxygen <=> 2-Polyprenyl-6-methoxy-1,4-benzoquinone + H2O (R08773, EC 1.14.13.-). Catalysed by 2-octaprenyl-6-methoxyphenol hydroxylase: SPYCA_3212.
2-Polyprenyl-6-methoxy-1,4-benzoquinone <=> 2-Polyprenyl-3-methyl-6-methoxy-1,4-benzoquinone. 2-Polyprenyl-6-methoxy-1,4-benzoquinone + S-Adenosyl-L-methionine <=> 2-Polyprenyl-3-methyl-6-methoxy-1,4-benzoquinone + S-Adenosyl-L-homocysteine (R08774). Catalysed by demethylmenaquinone methyltransferase / 2-methoxy-6-polyprenyl-1,4-benzoquinol methylase: SPYCA_3575.
Links Ubiquinol and Ubiquinone. 2 Ubiquinol + Oxygen + 4 H+ <=> 2 Ubiquinone + 2 H2O + 4 H+ (R11325, EC 7.1.1.7). Catalysed by cytochrome bd ubiquinol oxidase subunit I: SPYCA_0466; cytochrome bd ubiquinol oxidase subunit II: SPYCA_0465.
Links Ubiquinol and Ubiquinone. 2 Ubiquinol + Oxygen + 8 H+ <=> 2 Ubiquinone + 2 H2O + 8 H+ (R11335, EC 7.1.1.3). Catalysed by cytochrome o ubiquinol oxidase subunit II: SPYCA_0798; cytochrome o ubiquinol oxidase subunit I: cyoB3 (SPYCA_0799).
meso-2,6-Diaminoheptanedioate <=> UDP-N-acetylmuramoyl-L-alanyl-gamma-D-glutamyl-meso-2,6-diaminopimelate. ATP + UDP-N-acetylmuramoyl-L-alanyl-D-glutamate + meso-2,6-Diaminoheptanedioate <=> ADP + Orthophosphate + UDP-N-acetylmuramoyl-L-alanyl-gamma-D-glutamyl-meso-2,6-diaminopimelate (R02788, EC 6.3.2.13). Catalysed by UDP-N-acetylmuramoyl-L-alanyl-D-glutamate--2,6-diaminopimelate ligase: murE (SPYCA_0644).
UDP-N-acetylmuramoyl-L-alanyl-gamma-D-glutamyl-meso-2,6-diaminopimelate <=> UDP-N-acetylmuramoyl-L-alanyl-D-glutamyl-6-carboxy-L-lysyl-D-alanyl-D-alanine. ATP + UDP-N-acetylmuramoyl-L-alanyl-gamma-D-glutamyl-meso-2,6-diaminopimelate + D-Alanyl-D-alanine <=> ADP + Orthophosphate + UDP-N-acetylmuramoyl-L-alanyl-D-glutamyl-6-carboxy-L-lysyl-D-alanyl-D-alanine (R04617, EC 6.3.2.10). Catalysed by UDP-N-acetylmuramoyl-tripeptide--D-alanyl-D-alanine ligase: SPYCA_0645.
UDP-N-acetylmuramoyl-L-alanyl-D-glutamyl-6-carboxy-L-lysyl-D-alanyl-D-alanine <=> Undecaprenyl-diphospho-N-acetylmuramoyl-L-alanyl-D-glutamyl-meso-2,6-diaminopimeloyl-D-alanyl-D-alanine. UDP-N-acetylmuramoyl-L-alanyl-D-glutamyl-6-carboxy-L-lysyl-D-alanyl-D-alanine + di-trans,poly-cis-Undecaprenyl phosphate <=> UMP + Undecaprenyl-diphospho-N-acetylmuramoyl-L-alanyl-D-glutamyl-meso-2,6-diaminopimeloyl-D-alanyl-D-alanine (R05630, EC 2.7.8.13). Catalysed by phospho-N-acetylmuramoyl-pentapeptide-transferase: mraY (SPYCA_0646).
Undecaprenyl-diphospho-N-acetylmuramoyl-L-alanyl-D-glutamyl-meso-2,6-diaminopimeloyl-D-alanyl-D-alanine <=> Undecaprenyl-diphospho-N-acetylmuramoyl-(N-acetylglucosamine)-L-alanyl-D-glutamyl-meso-2,6-diaminopimeloyl-D-alanyl-D-alanine. Undecaprenyl-diphospho-N-acetylmuramoyl-L-alanyl-D-glutamyl-meso-2,6-diaminopimeloyl-D-alanyl-D-alanine + UDP-N-acetyl-alpha-D-glucosamine <=> Undecaprenyl-diphospho-N-acetylmuramoyl-(N-acetylglucosamine)-L-alanyl-D-glutamyl-meso-2,6-diaminopimeloyl-D-alanyl-D-alanine + UDP (R05032, EC 2.4.1.227). Catalysed by UDP-N-acetylglucosamine--N-acetylmuramyl-(pentapeptide) pyrophosphoryl-undecaprenol N-acetylglucosamine transferase: murG (SPYCA_0649).
UDP-glucose <=> D-Glucose 1-phosphate. UDP-glucose + H2O <=> UMP + D-Glucose 1-phosphate (R00287, EC 3.6.1.9). Catalysed by nucleoside triphosphate diphosphatase: SPYCA_1190.
Cellobiose <=> D-Glucose. Cellobiose + H2O <=> 2 D-Glucose (R00306, EC 3.2.1.21). Catalysed by beta-glucosidase: SPYCA_1712, SPYCA_3168; beta-glucosidase: SPYCA_1707.
Cellulose <=> Cellodextrin. Cellulose + H2O <=> Cellulose + Cellodextrin (R11307, EC 3.2.1.4). Catalysed by endoglucanase: SPYCA_3166.
Cellodextrin <=> Cellobiose. Cellodextrin + (n-2) H2O <=> (n-2) D-Glucose + Cellobiose (R02887, EC 3.2.1.21). Catalysed by beta-glucosidase: SPYCA_1712, SPYCA_3168; beta-glucosidase: SPYCA_1707.
Cellodextrin <=> Cellobiose (R11308, EC 3.2.1.4). Catalysed by endoglucanase: SPYCA_3166.
beta-D-Glucoside <=> D-Glucose. beta-D-Glucoside + H2O <=> D-Glucose + ROH (R03527, EC 3.2.1.21). Catalysed by beta-glucosidase: SPYCA_1712, SPYCA_3168; beta-glucosidase: SPYCA_1707.
D-Glucuronolactone <=> D-Glucarate. D-Glucuronolactone + NAD+ + 2 H2O <=> D-Glucarate + NADH + H+ (R02957, EC 1.2.1.3). Catalysed by aldehyde dehydrogenase (NAD+): SPYCA_0211.
O-Succinyl-L-homoserine <=> L-Homocysteine. O-Succinyl-L-homoserine + Hydrogen sulfide <=> L-Homocysteine + Succinate (R01288, EC 2.5.1.-). Catalysed by O-succinylhomoserine sulfhydrylase: SPYCA_1572.
Indole-3-acetaldehyde <=> Indole-3-acetate. Indole-3-acetaldehyde + NAD+ + H2O <=> Indole-3-acetate + NADH + H+ (R02678, EC 1.2.1.3). Catalysed by aldehyde dehydrogenase (NAD+): SPYCA_0211.
(Indol-3-yl)acetamide <=> Indole-3-acetate. (Indol-3-yl)acetamide + H2O <=> Indole-3-acetate + Ammonia (R03096, EC 3.5.1.4). Catalysed by amidase: SPYCA_0837.
3-Indoleacetonitrile <=> Indole-3-acetate. 3-Indoleacetonitrile + 2 H2O <=> Indole-3-acetate + Ammonia (R03093, EC 3.5.5.1). Catalysed by nitrilase: SPYCA_1533.
L-Formylkynurenine <=> Formylanthranilate. L-Formylkynurenine + H2O <=> Formylanthranilate + L-Alanine (R03936, EC 3.7.1.3). Catalysed by kynureninase: SPYCA_1534.
Formylanthranilate <=> Anthranilate. Formylanthranilate + H2O <=> Formate + Anthranilate (R00988, EC 3.5.1.9). Catalysed by arylformamidase: kynB.
Anthranilate <=> L-Kynurenine. L-Kynurenine + H2O <=> Anthranilate + L-Alanine (R00987, EC 3.7.1.3). Catalysed by kynureninase: SPYCA_1534.
3-Hydroxyanthranilate <=> Cinnavalininate. 2 3-Hydroxyanthranilate + 4 Oxygen <=> Cinnavalininate + 2 Superoxide + 2 Hydrogen peroxide + 2 H+ (R02670, EC 1.11.1.21). Catalysed by catalase-peroxidase: katG.
Nicotinate D-ribonucleotide <=> Deamino-NAD+. Deamino-NAD+ + H2O <=> AMP + Nicotinate D-ribonucleotide (R03004, EC 3.6.1.22, 3.6.1.9). Catalysed by NAD+ diphosphatase: SPYCA_0069; nucleoside triphosphate diphosphatase: SPYCA_1190.
Nicotinate D-ribonucleotide <=> Nicotinate D-ribonucleoside. Nicotinate D-ribonucleotide + H2O <=> Nicotinate D-ribonucleoside + Orthophosphate (R03346, EC 3.1.3.5). Catalysed by 5'/3'-nucleotidase: surE.
NAD+ <=> NADP+. ATP + NAD+ <=> ADP + NADP+ (R00104, EC 2.7.1.23). Catalysed by NAD+ kinase: ppnK (SPYCA_1928).
NAD+ <=> Nicotinamide. NAD+ + Histone N6-acetyl-L-lysine + H2O <=> Nicotinamide + Histone-L-lysine + O-Acetyl-ADP-ribose + H+ (R10633, EC 2.3.1.286). Catalysed by NAD-dependent protein deacetylase/lipoamidase: SPYCA_3386.
NAD+ <=> Nicotinamide. NAD+ + Protein N6-acetyl-L-lysine + H2O <=> Nicotinamide + Protein lysine + O-Acetyl-ADP-ribose + H+ (R10634, EC 2.3.1.286). Catalysed by NAD-dependent protein deacetylase/lipoamidase: SPYCA_3386.
NAD+ <=> NADP+. NADPH + NAD+ + H+ <=> NADP+ + NADH + H+ (R13176, EC 7.1.1.1). Catalysed by proton-translocating NAD(P)+ transhydrogenase subunit alpha: pntAB2 (SPYCA_1306), SPYCA_1308; proton-translocating NAD(P)+ transhydrogenase subunit beta: pntB (SPYCA_1305).
dGDP <=> dGTP. dGTP + Pyruvate <=> dGDP + Phosphoenolpyruvate (R01858, EC 2.7.1.40). Catalysed by pyruvate kinase: SPYCA_0284.
dGDP <=> dGMP. ATP + dGMP <=> ADP + dGDP (R02090, EC 2.7.4.8). Catalysed by guanylate kinase: gmk.
dCDP <=> dCMP. ATP + dCMP <=> ADP + dCDP (R01665, EC 2.7.4.25). Catalysed by CMP/dCMP kinase: SPYCA_0813.
Links Enzyme N6-(lipoyl)lysine + 4-Methyl-2-oxopentanoate and [Dihydrolipoyllysine-residue (2-methylpropanoyl)transferase] S-(3-methylbutanoyl)dihydrolipoyllysine. 4-Methyl-2-oxopentanoate + Enzyme N6-(lipoyl)lysine <=> [Dihydrolipoyllysine-residue (2-methylpropanoyl)transferase] S-(3-methylbutanoyl)dihydrolipoyllysine + CO2 (R01702, EC 1.2.4.4). Catalysed by 2-oxoisovalerate dehydrogenase E1 component subunit alpha: SPYCA_1256; 2-oxoisovalerate dehydrogenase E1 component subunit beta: SPYCA_1255; 2-oxoisovalerate dehydrogenase E1 component: SPYCA_2977.
L-Alanine <=> Pyruvate. L-Alanine + NAD+ + H2O <=> Pyruvate + Ammonia + NADH + H+ (R00396, EC 1.4.1.1). Catalysed by alanine dehydrogenase: SPYCA_0894.
L-Alanine <=> D-Alanine (R00401, EC 5.1.1.1). Catalysed by alanine racemase: SPYCA_1131.
2,3-Dihydroxytoluene <=> 2-Hydroxy-6-keto-2,4-heptadienoate. 2,3-Dihydroxytoluene + Oxygen <=> 2-Hydroxy-6-keto-2,4-heptadienoate (R04089, EC 1.13.11.2). Catalysed by catechol 2,3-dioxygenase: SPYCA_3472.
4-Guanidinobutanamide <=> 4-Guanidinobutanoate. 4-Guanidinobutanamide + H2O <=> 4-Guanidinobutanoate + Ammonia (R03180, EC 3.5.1.4). Catalysed by amidase: SPYCA_0837.
Indole <=> L-Tryptophan. L-Serine + Indole <=> L-Tryptophan + H2O (R00674, EC 4.2.1.20). Catalysed by tryptophan synthase alpha chain: trpA.
Pyridoxal phosphate <=> Pyridoxamine phosphate. Pyridoxamine phosphate + H2O + Oxygen <=> Pyridoxal phosphate + Ammonia + Hydrogen peroxide (R00277, EC 1.4.3.5). Catalysed by pyridoxamine 5'-phosphate oxidase: SPYCA_2116.

Name of this pathway: Metabolic pathways - Sphingopyxis sp. FD7
KEGG pathway spfd01100
